One subsystem of GCF_019131515.1 (pascalaldo/bigg_models_data), a genome-scale metabolic model of an organism or community that the file does not name: 3 reactions and 5 genes.
The model file names no subsystems; reactions are grouped by the subsystem or pathway that their identifiers have in BiGG, VMH, KEGG or MetaCyc, so a group may be only a fragment of its pathway.

reaction | equation | compartment | EC | gene rule | PMID
Acid phosphatase (FMN) | FMN C17H19N4O9P + H2O → Phosphate + Riboflavin C17H20N4O6 | cytosol | 3.1.3.102, 3.1.3.2 | CLOINNGCF_019131515_08755 or CLOINNGCF_019131515_08760 or CLOINNGCF_019131515_15120 | -
GTP cyclohydrolase II | GTP + 3 H2O → 2 5 Diamino 6 hydroxy 4 5 phosphoribosylamino pyrimidine + Formate + 2 H+ + Diphosphate | cytosol | - | CLOINNGCF_019131515_15290 | -
Diaminohydroxyphosphoribosylaminopyrimidine deaminase | 2 5 Diamino 6 hydroxy 4 5 phosphoribosylamino pyrimidine + H2O + H+ → 5-Amino-6-(5'-phosphoribosylamino)uracil + Ammonium | cytosol | - | CLOINNGCF_019131515_15280 | -

Genes: CLOINNGCF_019131515_08755, CLOINNGCF_019131515_08760, CLOINNGCF_019131515_15120, CLOINNGCF_019131515_15280, CLOINNGCF_019131515_15290

Subsystem: Riboflavin metabolism